SRR9220317.asm1 (Gibbons-Lab/2021_microbiome_course_data): Purine and Pyrimidine Biosynthesis
Organism: an organism or community that the file does not name
28 reactions and 31 genes.
The model file names no subsystems; reactions are grouped by the subsystem or pathway that their identifiers have in BiGG, VMH, KEGG or MetaCyc, so a group may be only a fragment of its pathway.

1. Adenylosuccinate synthase (ADSS), EC 6.3.4.4
   L-Aspartate + GTP + IMP → N6-(1,2-Dicarboxyethyl)-AMP + GDP + 2 H+ + Phosphate  (cytosol)
   Genes: k141_23_86

2. Adenylsuccinate lyase (ADSL1r), EC 4.3.2.2
   N6-(1,2-Dicarboxyethyl)-AMP ⇌ AMP + Fumarate  (cytosol)
   Genes: k141_17_145 or k141_7_272

3. Adenylosuccinate lyase (ADSL2r), EC 4.3.2.2
   (S)-2-[5-Amino-1-(5-phospho-D-ribosyl)imidazole-4-carboxamido]succinate ⇌ 5-Amino-1-(5-Phospho-D-ribosyl)imidazole-4-carboxamide + Fumarate  (cytosol)
   Genes: k141_17_145 or k141_7_272

4. Phosphoribosylaminoimidazolecarboxamide formyltransferase (AICART), EC 2.1.2.3
   10-Formyltetrahydrofolate + 5-Amino-1-(5-Phospho-D-ribosyl)imidazole-4-carboxamide ⇌ 5-Formamido-1-(5-phospho-D-ribosyl)imidazole-4-carboxamide + 5,6,7,8-Tetrahydrofolate  (cytosol)
   Genes: k141_7_203

5. IMP cyclohydrolase (IMPC), EC 2.1.2.3, 3.5.4.10
   H2O + IMP ⇌ 5-Formamido-1-(5-phospho-D-ribosyl)imidazole-4-carboxamide  (cytosol)
   Genes: k141_7_203

6. Phosphoribosylglycinamide formyltransferase (GARFT), EC 2.1.2.2
   10-Formyltetrahydrofolate + N1-(5-Phospho-D-ribosyl)glycinamide ⇌ N2-Formyl-N1-(5-phospho-D-ribosyl)glycinamide + H+ + 5,6,7,8-Tetrahydrofolate  (cytosol)
   Genes: k141_17_176 or k141_17_182 or k141_17_183

7. Phosphoribosylformylglycinamidine synthase (PRFGS), EC 6.3.5.3
   ATP + N2-Formyl-N1-(5-phospho-D-ribosyl)glycinamide + L-Glutamine + H2O → ADP + 2-(Formamido)-N1-(5-phospho-D-ribosyl)acetamidine + L-Glutamate + 2 H+ + Phosphate  (cytosol)
   Genes: k141_17_178

8. Phosphoribosylaminoimidazole synthase (PRAIS), EC 6.3.3.1
   ATP + 2-(Formamido)-N1-(5-phospho-D-ribosyl)acetamidine → ADP + 5-amino-1-(5-phospho-D-ribosyl)imidazole + H+ + Phosphate  (cytosol)
   Genes: k141_17_182 or k141_17_183

9. Phosphoribosylaminoimidazole carboxylase (AIRC2), EC 6.3.4.18
   5-amino-1-(5-phospho-D-ribosyl)imidazole + ATP + Bicarbonate → 5-phosphoribosyl-5-carboxyaminoimidazole + ADP + H+ + Phosphate  (cytosol)
   Genes: k141_17_192 or k141_17_193

10. Phosphoribosylaminoimidazole carboxylase (mutase rxn) (AIRC3), EC 5.4.99.18
   5-amino-1-(5-phospho-D-ribosyl)imidazole-4-carboxylate ⇌ 5-phosphoribosyl-5-carboxyaminoimidazole  (cytosol)
   Genes: k141_17_193

11. Fumarate dependent DHORD (DHORDfum), EC 1.3.98.1
   (S)-Dihydroorotate + Fumarate → Orotate + Succinate  (cytosol)
   Genes: k141_14_57

12. Orotate phosphoribosyltransferase (ORPT), EC 2.4.2.10
   Orotidine 5'-phosphate + Diphosphate ⇌ Orotate + 5-Phospho-alpha-D-ribose 1-diphosphate  (cytosol)
   Genes: k141_7_97

13. Glutamine phosphoribosyldiphosphate amidotransferase (GLUPRT), EC 2.4.2.14
   L-Glutamine + H2O + 5-Phospho-alpha-D-ribose 1-diphosphate → L-Glutamate + Diphosphate + 5-Phospho-beta-D-ribosylamine  (cytosol)
   Genes: k141_17_181

14. Phosphoribosylglycinamide synthase (PRAGSr), EC 6.3.4.13
   ATP + Glycine + 5-Phospho-beta-D-ribosylamine ⇌ ADP + N1-(5-Phospho-D-ribosyl)glycinamide + H+ + Phosphate  (cytosol)
   Genes: k141_17_182 or k141_17_183

15. GAR transformylase-T (GART), EC 2.1.2.-
   ATP + Formate + N1-(5-Phospho-D-ribosyl)glycinamide → ADP + N2-Formyl-N1-(5-phospho-D-ribosyl)glycinamide + H+ + Phosphate  (cytosol)
   Genes: k141_17_176

16. Aspartate carbamoyltransferase (ASPCT), EC 2.1.3.2
   L-Aspartate + Carbamoyl phosphate → N-Carbamoyl-L-aspartate + H+ + Phosphate  (cytosol)
   Genes: k141_17_165 or k141_7_91

17. Dihydroorotase (DHORTS), EC 3.5.2.3
   (S)-Dihydroorotate + H2O ⇌ N-Carbamoyl-L-aspartate + H+  (cytosol)
   Genes: k141_7_91 or k141_7_93

18. CTP synthase (glutamine) (CTPS2), EC 6.3.4.2
   ATP + L-Glutamine + H2O + UTP → ADP + CTP + L-Glutamate + 2 H+ + Phosphate  (cytosol)
   Genes: k141_7_33

19. Dihydoorotic acid dehydrogenase (quinone8) (DHORD2)
   (S)-Dihydroorotate + Ubiquinone-8 → Orotate + Ubiquinol-8  (cytosol)
   Genes: k141_14_57 or k141_7_96

20. Dihydroorotic acid (menaquinone-8) (DHORD5)
   (S)-Dihydroorotate + Menaquinone 8 → Menaquinol 8 + Orotate  (cytosol)
   Genes: k141_14_57 or k141_7_96 or (k141_7_95 and k141_7_96)

21. Dihydoorotic acid dehydrogenase  irreversible (DHORDi), EC 1.3.99.11
   (S)-Dihydroorotate + O2 → Hydrogen peroxide + Orotate  (cytosol)
   Genes: k141_7_96

22. IMP dehydrogenase (IMPD), EC 1.1.1.205
   H2O + IMP + NAD+ → H+ + NADH + Xanthosine 5'-phosphate  (cytosol)
   Genes: k141_4_26 or k141_7_116 or (k141_4_26 and k141_7_116)

23. GMP synthase (GMPS), EC 6.3.5.2
   ATP + Ammonium + Xanthosine 5'-phosphate → AMP + GMP + 2 H+ + Diphosphate  (cytosol)
   Genes: k141_23_272 or k141_7_9

24. Guanylate kinase  GMPdATP (GK2), EC 2.7.4.8
   DATP + GMP ⇌ DADP + GDP  (cytosol)
   Genes: k141_17_163

25. GMP synthase (GMPS2), EC 6.3.5.2
   ATP + L-Glutamine + H2O + Xanthosine 5'-phosphate → AMP + L-Glutamate + GMP + 2 H+ + Diphosphate  (cytosol)
   Genes: k141_23_272 or k141_7_9

26. Orotidine-5'-phosphate decarboxylase (OMPDC), EC 4.1.1.23
   H+ + Orotidine 5'-phosphate → CO2 + UMP  (cytosol)
   Genes: k141_17_164 or k141_7_94 or k141_7_97

27. Phosphoribosylaminoimidazolesuccinocarboxamide synthase (PRASCSi), EC 6.3.2.6
   5-amino-1-(5-phospho-D-ribosyl)imidazole-4-carboxylate + L-Aspartate + ATP → (S)-2-[5-Amino-1-(5-phospho-D-ribosyl)imidazole-4-carboxamido]succinate + ADP + H+ + Phosphate  (cytosol)
   Genes: k141_17_177

28. YUMP synthetase (YUMPS)
   Alpha-D-Ribose 5-phosphate + Uracil ⇌ H2O + Pseudouridine 5 phosphate  (cytosol)
   Genes: k141_23_417 or k141_26_13 or k141_4_4 or k141_7_200 or (k141_26_13 and k141_7_200)